One subsystem of bin77.mdl (vicru93/Community-scale-metabolic-modelling-in-AD), a genome-scale metabolic model of an organism or community that the file does not name: 5 reactions and 4 genes.
The model file names no subsystems; reactions are grouped by the subsystem or pathway that their identifiers have in BiGG, VMH, KEGG or MetaCyc, so a group may be only a fragment of its pathway.

reaction | equation | compartment | EC | gene rule | PMID
Chloride/proton antiport | H+ [cytosol] + 2 Cl- [extracellular space] <-> H+ [extracellular space] + 2 Cl- [cytosol] | several | - | bin77.fa_assembly.RAST.CDS.1567_mRNA and bin77.fa_assembly.RAST.CDS.1567 | -
Mercury (Hg+2) ABC transporter (periplasm) | H2O [cytosol] + ATP [cytosol] + Hg2+ [cytosol] -> ADP [cytosol] + Phosphate [cytosol] + H+ [cytosol] + Hg2+ [extracellular space] | several | - | bin77.fa_assembly.RAST.CDS.1427 and bin77.fa_assembly.RAST.CDS.840 | -
ATP phosphohydrolase (ferric-ion-transporting) | H2O [cytosol] + ATP [cytosol] + fe3 [extracellular space] -> ADP [cytosol] + Phosphate [cytosol] + H+ [cytosol] + fe3 [cytosol] | several | 3.6.3.30 | - | -
O2 transport via diffusion | O2 [extracellular space] -> O2 [cytosol] | several | - | - | -
enterobactin Fe(III) binding (spontaneous) | Enterobactin + fe3 <-> Fe-enterochlin | extracellular space | - | - | -

Subsystem: Inorganic Ion Transport and Metabolism